# Exopolysaccharide biosynthesis - Eubacterium siraeum 70/3
KEGG pathway esu00543
Organism: Eubacterium siraeum 70/3 (Prokaryotes > Bacteria > Clostridia > unclassified Oscillospiraceae)
Projected from a reference pathway through KEGG orthologs, so not all of it need apply to this organism.
Class: Metabolism > Glycan biosynthesis and metabolism

Extracellular polysaccharides or exopolysaccharides (EPS) are diverse macromolecules synthesized by microorganisms and secreted into the surrounding environment. Major parts of biofilms for bacterial communities are formed by exopolysaccharides, such as colonic acid, alginate, Psl polysaccharide, poly-N-acetyl-glucosamine and vibrio polysaccharide. Other examples of EPSs include amylovoran and stewartan in plant-pathogenic bacteria, as well as industrially used xanthan.

Genes:
  EUS_06260: Predicted membrane protein involved in D-alanine export [K19294]
  EUS_09210: Predicted membrane protein involved in D-alanine export [K19294]
  EUS_01740: serine O-acetyltransferase [K00640; EC 2.3.1.30]
